# Pantothenate and CoA biosynthesis - Sinorhizobium meliloti BL225C
KEGG pathway smq00770
Organism: Sinorhizobium meliloti BL225C (Prokaryotes > Bacteria > Alphaproteobacteria > Sinorhizobium)
Derived from the reference map by orthology, which does not show that the pathway is active here.
Only part of this genome's gene assignments is listed here.
Class: Metabolism > Metabolism of cofactors and vitamins

Pyrimidine degradation, uracil => beta-alanine, thymine => 3-aminoisobutanoate (module M00046, complete in this genome):
1. Uracil <=> 5,6-Dihydrouracil. 5,6-Dihydrouracil + NAD+ <=> Uracil + NADH + H+ (R00977, EC 1.3.1.1). Catalysed by dihydropyrimidine dehydrogenase (NAD+) subunit PreT: SinmeB_2274; dihydropyrimidine dehydrogenase (NAD+) subunit PreA: SinmeB_2275.
2. 5,6-Dihydrouracil => 3-Ureidopropionate. 5,6-Dihydrouracil + H2O <=> 3-Ureidopropionate (R02269, EC 3.5.2.2). Catalysed by dihydropyrimidinase: SinmeB_2281.
3. 3-Ureidopropionate => beta-Alanine. 3-Ureidopropionate + H2O <=> beta-Alanine + CO2 + Ammonia (R00905, EC 3.5.1.6). Catalysed by beta-ureidopropionase / N-carbamoyl-L-amino-acid hydrolase: SinmeB_2280, SinmeB_4962.
4. New starting compound: Thymine => (R)-5,6-Dihydrothymine. (R)-5,6-Dihydrothymine + NAD+ <=> Thymine + NADH + H+ (R11026, EC 1.3.1.1). Catalysed by dihydropyrimidine dehydrogenase (NAD+) subunit PreT: SinmeB_2274; dihydropyrimidine dehydrogenase (NAD+) subunit PreA: SinmeB_2275.
5. (R)-5,6-Dihydrothymine => (R)-3-Ureidoisobutyrate. (R)-5,6-Dihydrothymine + H2O <=> (R)-3-Ureidoisobutyrate (R03055, EC 3.5.2.2). Catalysed by dihydropyrimidinase: SinmeB_2281.
6. (R)-3-Ureidoisobutyrate => (R)-3-Amino-2-methylpropanoate. (R)-3-Ureidoisobutyrate + H2O <=> (R)-3-Amino-2-methylpropanoate + CO2 + Ammonia (R04666, EC 3.5.1.6). Catalysed by beta-ureidopropionase / N-carbamoyl-L-amino-acid hydrolase: SinmeB_2280, SinmeB_4962.

Coenzyme A biosynthesis, pantothenate => CoA (module M00120, complete in this genome):
1. Pantothenate => D-4'-Phosphopantothenate. Reaction R03018.
2. D-4'-Phosphopantothenate => (R)-4'-Phosphopantothenoyl-L-cysteine. CTP + D-4'-Phosphopantothenate + L-Cysteine <=> CMP + Diphosphate + (R)-4'-Phosphopantothenoyl-L-cysteine (R04231, EC 6.3.2.5). Catalysed by phosphopantothenoylcysteine decarboxylase / phosphopantothenate---cysteine ligase: SinmeB_3465.
3. (R)-4'-Phosphopantothenoyl-L-cysteine => Pantetheine 4'-phosphate. (R)-4'-Phosphopantothenoyl-L-cysteine <=> Pantetheine 4'-phosphate + CO2 (R03269, EC 4.1.1.36). Catalysed by phosphopantothenoylcysteine decarboxylase / phosphopantothenate---cysteine ligase: SinmeB_3465.
4. Pantetheine 4'-phosphate <=> Dephospho-CoA. ATP + Pantetheine 4'-phosphate <=> Diphosphate + Dephospho-CoA (R03035, EC 2.7.7.3). Catalysed by pantetheine-phosphate adenylyltransferase: SinmeB_1253.
5. Dephospho-CoA => CoA. Reaction R00130.

Further reactions:
- L-Valine <=> 3-Methyl-2-oxobutanoic acid. L-Valine + 2-Oxoglutarate <=> 3-Methyl-2-oxobutanoic acid + L-Glutamate (R01214, EC 2.6.1.42). Catalysed by branched-chain amino acid aminotransferase: SinmeB_0585, SinmeB_3325.
- 3-Aminopropanal => beta-Alanine. 3-Aminopropanal + NAD+ + H2O <=> beta-Alanine + NADH + H+ (R00904, EC 1.2.1.3). Catalysed by aldehyde dehydrogenase (NAD+): SinmeB_2333, SinmeB_3859, SinmeB_5059.
- Pantetheine 4'-phosphate <=> Dephospho-CoA. Dephospho-CoA + H2O <=> Pantetheine 4'-phosphate + AMP (R03036, EC 3.6.1.9). Catalysed by nucleoside triphosphate diphosphatase: SinmeB_1097.
- Pyruvate => (S)-2-Acetolactate. (S)-2-Acetolactate + CO2 <=> 2 Pyruvate (R00226, EC 2.2.1.6). Catalysed by acetolactate synthase I/II/III large subunit: SinmeB_1935.

Modules complete in this genome:
- Valine/isoleucine biosynthesis, pyruvate => valine / 2-oxobutanoate => isoleucine (M00019)
- Pyrimidine degradation, uracil => beta-alanine, thymine => 3-aminoisobutanoate (M00046)
- Coenzyme A biosynthesis, pantothenate => CoA (M00120)
